A KEGG organism pathway
Organism: Actinomyces capricornis (Prokaryotes > Bacteria > Actinomycetota > Actinomyces) (part 2 of 2)
Projected from a reference pathway through KEGG orthologs, so not all of it need apply to this organism.

Further reactions:
- Glycerone phosphate <=> sn-Glycerol 1-phosphate. sn-Glycerol 1-phosphate + NADP+ <=> Glycerone phosphate + NADPH + H+ (R05680, EC 1.1.1.261). Catalysed by glycerol-1-phosphate dehydrogenase [NAD(P)+]: MANAM107_10650.
- Pyruvate <=> Phosphoenolpyruvate. ATP + Pyruvate <=> ADP + Phosphoenolpyruvate (R00200, EC 2.7.1.40). Catalysed by pyruvate kinase: MANAM107_22900.
- Pyruvate <=> Acetyl-CoA. Pyruvate + CoA + NAD+ <=> Acetyl-CoA + CO2 + NADH + H+ (R00209, EC 1.2.1.104). Catalysed by pyruvate dehydrogenase E1 component: aceE (MANAM107_25890); dihydrolipoyl dehydrogenase: pdhD; pyruvate dehydrogenase E2 component (dihydrolipoyllysine-residue acetyltransferase): MANAM107_24640.
- Oxaloacetate <=> Phosphoenolpyruvate. GTP + Oxaloacetate <=> GDP + Phosphoenolpyruvate + CO2 (R00431, EC 4.1.1.32). Catalysed by phosphoenolpyruvate carboxykinase (GTP): pckG (MANAM107_14620).
- Oxaloacetate <=> Phosphoenolpyruvate. ITP + Oxaloacetate <=> IDP + Phosphoenolpyruvate + CO2 (R00726, EC 4.1.1.32). Catalysed by phosphoenolpyruvate carboxykinase (GTP): pckG.
- L-Tyrosine <=> 3-(4-Hydroxyphenyl)pyruvate. L-Tyrosine + 2-Oxoglutarate <=> 3-(4-Hydroxyphenyl)pyruvate + L-Glutamate (R00734, EC 2.6.1.1, 2.6.1.9). Catalysed by aspartate aminotransferase: MANAM107_16350; histidinol-phosphate aminotransferase: hisC_1, hisC_2.
- Isopentenyl diphosphate + Geranyl diphosphate <=> 2-cis,6-trans-Farnesyl diphosphate. Geranyl diphosphate + Isopentenyl diphosphate <=> 2-cis,6-trans-Farnesyl diphosphate + Diphosphate (R08528, EC 2.5.1.68). Catalysed by short-chain Z-isoprenyl diphosphate synthase: uppS_1 (MANAM107_07160).
- Dimethylallyl diphosphate <=> tRNA containing 6-isopentenyladenosine. Dimethylallyl diphosphate + tRNA adenine <=> Diphosphate + tRNA containing 6-isopentenyladenosine (R01122, EC 2.5.1.75). Catalysed by tRNA dimethylallyltransferase: miaA (MANAM107_20290).
- Dimethylallyl diphosphate <=> 1-Hydroxy-2-methyl-2-butenyl 4-diphosphate. Dimethylallyl diphosphate + 2 Oxidized ferredoxin + H2O <=> 1-Hydroxy-2-methyl-2-butenyl 4-diphosphate + 2 Reduced ferredoxin + 2 H+ (R08210, EC 1.17.7.4). Catalysed by 4-hydroxy-3-methylbut-2-en-1-yl diphosphate reductase: ispH.
- Menaquinone <=> Menaquinol. Menaquinone + H+ + NADH <=> Menaquinol + NAD+ (R02964, EC 1.6.5.2). Catalysed by NAD(P)H dehydrogenase (quinone): MANAM107_07110, MANAM107_09940; NAD(P)H dehydrogenase (quinone): MANAM107_08090, MANAM107_23920.
- Phylloquinol <=> Phylloquinone. Phylloquinone + NADH + H+ <=> Phylloquinol + NAD+ (R03816, EC 1.6.5.2). Catalysed by NAD(P)H dehydrogenase (quinone): MANAM107_07110, MANAM107_09940; NAD(P)H dehydrogenase (quinone): MANAM107_08090, MANAM107_23920.
- 2-Oxoglutarate <=> Succinyl-CoA. 2-Oxoglutarate + CoA + NAD+ <=> Succinyl-CoA + CO2 + NADH + H+ (R08549, EC 1.2.1.105). Catalysed by dihydrolipoyl dehydrogenase: pdhD; multifunctional 2-oxoglutarate metabolism enzyme: kgd (MANAM107_04180).
- L-Glutamate <=> L-Glutamyl 5-phosphate. ATP + L-Glutamate <=> ADP + L-Glutamyl 5-phosphate (R00239, EC 2.7.2.11). Catalysed by glutamate 5-kinase: proB (MANAM107_20770).
- L-Glutamate <=> N-Acetyl-L-glutamate. Acetyl-CoA + L-Glutamate <=> CoA + N-Acetyl-L-glutamate (R00259, EC 2.3.1.1). Catalysed by amino-acid N-acetyltransferase: MANAM107_15960; glutamate N-acetyltransferase / amino-acid N-acetyltransferase: argJ (MANAM107_00470).
- N-Acetyl-L-glutamate <=> N-Acetyl-L-glutamate 5-phosphate. ATP + N-Acetyl-L-glutamate <=> ADP + N-Acetyl-L-glutamate 5-phosphate (R02649, EC 2.7.2.8). Catalysed by acetylglutamate kinase: argB (MANAM107_00460).
- Uroporphyrinogen I <=> Coproporphyrinogen I. Uroporphyrinogen I <=> Coproporphyrinogen I + 4 CO2 (R04972, EC 4.1.1.37). Catalysed by uroporphyrinogen decarboxylase: MANAM107_12710.
- Coproporphyrinogen III <=> Coproporphyrin III. Coproporphyrinogen III + 3 Oxygen <=> Coproporphyrin III + 3 Hydrogen peroxide (R04178, EC 1.3.3.15). Catalysed by protoporphyrinogen/coproporphyrinogen III oxidase: MANAM107_12700.
- 3-Phospho-D-glycerate <=> 3-Phospho-D-glyceroyl phosphate. ATP + 3-Phospho-D-glycerate <=> ADP + 3-Phospho-D-glyceroyl phosphate (R01512, EC 2.7.2.3). Catalysed by phosphoglycerate kinase: pgk (MANAM107_24790).
- 3-Phospho-D-glycerate <=> 3-Phosphonooxypyruvate. 3-Phospho-D-glycerate + NAD+ <=> 3-Phosphonooxypyruvate + NADH + H+ (R01513, EC 1.1.1.95). Catalysed by D-3-phosphoglycerate dehydrogenase / 2-oxoglutarate reductase: MANAM107_11530.
- L-Serine <=> Pyruvate. L-Serine <=> Pyruvate + Ammonia (R00220, EC 4.3.1.17, 4.3.1.19). Catalysed by L-serine dehydratase: sdaA (MANAM107_10110); threonine dehydratase: ilvA (MANAM107_07250), MANAM107_15350.
- L-Serine <=> O-Phospho-L-serine. O-Phospho-L-serine + H2O <=> L-Serine + Orthophosphate (R00582, EC 3.1.3.3). Catalysed by phosphoserine phosphatase: serB (MANAM107_21880).
- O-Phospho-L-serine <=> 3-Phosphonooxypyruvate. O-Phospho-L-serine + 2-Oxoglutarate <=> 3-Phosphonooxypyruvate + L-Glutamate (R04173, EC 2.6.1.52). Catalysed by phosphoserine aminotransferase: serC (MANAM107_11520).
- L-Cystathionine <=> L-Homocysteine. L-Cystathionine + H2O <=> L-Homocysteine + Ammonia + Pyruvate (R01286, EC 4.4.1.13). Catalysed by cysteine-S-conjugate beta-lyase: MANAM107_09500.
- 2-(2'-Methylthio)ethylmalic acid <=> 3-(2'-Methylthio)ethylmalic acid (R08620, EC 4.2.1.170). Catalysed by 3-isopropylmalate/(R)-2-methylmalate dehydratase large subunit: leuC.
- 2-Oxo-5-methylthiopentanoic acid <=> Homomethionine. 2-Oxo-5-methylthiopentanoic acid + L-Amino acid <=> Homomethionine + 2-Oxo acid (R08622, EC 2.6.1.-). Catalysed by branched-chain amino acid aminotransferase: MANAM107_19120.
- L-Homocysteine <=> L-Methionine. 5-Methyltetrahydropteroyltri-L-glutamate + L-Homocysteine <=> Tetrahydropteroyltri-L-glutamate + L-Methionine (R04405, EC 2.1.1.14). Catalysed by 5-methyltetrahydropteroyltriglutamate--homocysteine methyltransferase: MANAM107_00920.
- L-Homocysteine <=> L-Methionine. S-Methyl-L-methionine + L-Homocysteine <=> 2 L-Methionine (R11063, EC 2.1.1.10). Catalysed by homocysteine S-methyltransferase: metH (MANAM107_19880).
- D-Glycerate <=> 2-Phospho-D-glycerate. D-Glycerate + ATP <=> 2-Phospho-D-glycerate + ADP (R08572, EC 2.7.1.165). Catalysed by glycerate 2-kinase: MANAM107_12260, garK (MANAM107_22280).
- 2-Phospho-D-glycerate <=> Phosphoenolpyruvate. 2-Phospho-D-glycerate <=> Phosphoenolpyruvate + H2O (R00658, EC 4.2.1.11). Catalysed by enolase 1/2/3: eno (MANAM107_07550).
- 2-Phospho-D-glycerate <=> 3-Phospho-D-glycerate (R01518, EC 5.4.2.11). Catalysed by 2,3-bisphosphoglycerate-dependent phosphoglycerate mutase: gpmA (MANAM107_13730).
- Ammonia <=> Carbamoyl phosphate. ATP + Ammonia + HCO3- <=> ADP + Carbamoyl phosphate + H2O (R00150, EC 2.7.2.2). Catalysed by carbamate kinase: MANAM107_11590, MANAM107_24100.
- Ammonia <=> L-Glutamine. L-Glutamine + H2O <=> L-Glutamate + Ammonia (R00256, EC 3.5.1.2). Catalysed by phosphoribosylformylglycinamidine synthase subunit PurQ / glutaminase: purQ (MANAM107_14710).
- L-Proline <=> (S)-1-Pyrroline-5-carboxylate. L-Proline + NAD+ <=> (S)-1-Pyrroline-5-carboxylate + NADH + H+ (R01248, EC 1.5.1.2). Catalysed by pyrroline-5-carboxylate reductase: proC (MANAM107_02350).
- L-Proline <=> (S)-1-Pyrroline-5-carboxylate. L-Proline + NADP+ <=> (S)-1-Pyrroline-5-carboxylate + NADPH + H+ (R01251, EC 1.5.1.2). Catalysed by pyrroline-5-carboxylate reductase: proC.
- L-Proline <=> (S)-1-Pyrroline-5-carboxylate. L-Proline + Quinone <=> (S)-1-Pyrroline-5-carboxylate + Hydroquinone (R01253, EC 1.5.5.2). Catalysed by RHH-type transcriptional regulator, proline utilization regulon repressor / proline dehydrogenase / delta 1-pyrroline-5-carboxylate dehydrogenase: MANAM107_21690.
- ATP + Glycerol <=> ADP + sn-Glycerol 3-phosphate (R00847, EC 2.7.1.30). Catalysed by glycerol kinase: glpK (MANAM107_15860).
- Links sn-Glycerol 3-phosphate and Glycerol. sn-Glycerol 3-phosphate + H2O <=> Glycerol + Orthophosphate (R00841, EC 3.1.3.21). Catalysed by glycerol-1-phosphatase: MANAM107_00330.
- Phosphatidate <=> CDP-diacylglycerol. CTP + Phosphatidate <=> Diphosphate + CDP-diacylglycerol (R01799, EC 2.7.7.41). Catalysed by phosphatidate cytidylyltransferase: MANAM107_00740, MANAM107_01810.
- CDP-diacylglycerol <=> Phosphatidylcholine. CDP-diacylglycerol + Choline <=> CMP + Phosphatidylcholine (R05794, EC 2.7.8.24). Catalysed by phosphatidylcholine synthase: pcs (MANAM107_14750).
- Phosphatidate <=> 1-Acyl-sn-glycerol 3-phosphate. Phosphatidate + CoA <=> 1-Acyl-sn-glycerol 3-phosphate + Acyl-CoA (R02241, EC 2.3.1.51). Catalysed by 1-acyl-sn-glycerol-3-phosphate acyltransferase: MANAM107_00750, MANAM107_22090.
- 1,2-Diacyl-sn-glycerol <=> Phosphatidate. ATP + 1,2-Diacyl-sn-glycerol <=> ADP + Phosphatidate (R02240, EC 2.7.1.107). Catalysed by diacylglycerol kinase (ATP): MANAM107_25450.
- ADP <=> ATP. ATP + NDP <=> ADP + Nucleoside triphosphate (R00331, EC 2.7.4.6). Catalysed by nucleoside-diphosphate kinase: ndk (MANAM107_02220).
- L-Glutamate 5-semialdehyde <=> L-Glutamyl 5-phosphate. L-Glutamate 5-semialdehyde + Orthophosphate + NADP+ <=> L-Glutamyl 5-phosphate + NADPH + H+ (R03313, EC 1.2.1.41). Catalysed by glutamate-5-semialdehyde dehydrogenase: proA (MANAM107_20790).
- N-Acetyl-L-glutamate 5-semialdehyde <=> N-Acetyl-L-glutamate 5-phosphate. N-Acetyl-L-glutamate 5-semialdehyde + Orthophosphate + NADP+ <=> N-Acetyl-L-glutamate 5-phosphate + NADPH + H+ (R03443, EC 1.2.1.38). Catalysed by N-acetyl-gamma-glutamyl-phosphate reductase: argC (MANAM107_00480).
- S-Adenosylmethioninamine + Putrescine <=> Spermidine. S-Adenosylmethioninamine + Putrescine <=> 5'-Methylthioadenosine + Spermidine (R01920, EC 2.5.1.16). Catalysed by spermidine synthase: speE1 (MANAM107_00110).
- L-Ornithine <=> L-Proline. L-Ornithine <=> L-Proline + Ammonia (R00671, EC 4.3.1.12). Catalysed by ornithine cyclodeaminase: MANAM107_02320.
- sn-Glycerol 3-phosphate <=> Glycerone phosphate. sn-Glycerol 3-phosphate + NAD+ <=> Glycerone phosphate + NADH + H+ (R00842, EC 1.1.1.94). Catalysed by glycerol-3-phosphate dehydrogenase (NAD(P)+): gpsA_1 (MANAM107_10630), gpsA_2 (MANAM107_20500).
- sn-Glycerol 3-phosphate <=> Glycerone phosphate. sn-Glycerol 3-phosphate + NADP+ <=> Glycerone phosphate + NADPH + H+ (R00844, EC 1.1.1.94). Catalysed by glycerol-3-phosphate dehydrogenase (NAD(P)+): gpsA_1, gpsA_2.
- sn-Glycerol 3-phosphate <=> Glycerone phosphate. sn-Glycerol 3-phosphate + FAD <=> Glycerone phosphate + FADH2 (R00848, EC 1.1.5.3). Catalysed by glycerol-3-phosphate dehydrogenase: MANAM107_15920.
- D-Ribulose 5-phosphate <=> D-Xylulose 5-phosphate (R01529, EC 5.1.3.1). Catalysed by ribulose-phosphate 3-epimerase: rpe (MANAM107_24150).
- 2-Polyprenyl-6-methoxy-1,4-benzoquinone <=> 2-Polyprenyl-3-methyl-6-methoxy-1,4-benzoquinone. 2-Polyprenyl-6-methoxy-1,4-benzoquinone + S-Adenosyl-L-methionine <=> 2-Polyprenyl-3-methyl-6-methoxy-1,4-benzoquinone + S-Adenosyl-L-homocysteine (R08774). Catalysed by demethylmenaquinone methyltransferase / 2-methoxy-6-polyprenyl-1,4-benzoquinol methylase: menG.
- D-Fructose 6-phosphate <=> D-Fructose 1,6-bisphosphate. ATP + D-Fructose 6-phosphate <=> ADP + D-Fructose 1,6-bisphosphate (R00756, EC 2.7.1.11). Catalysed by 6-phosphofructokinase 1: MANAM107_03610; ATP-dependent phosphofructokinase / diphosphate-dependent phosphofructokinase: pfkA (MANAM107_25400).
- D-Fructose 1,6-bisphosphate <=> Glycerone phosphate + D-Glyceraldehyde 3-phosphate (R01068, EC 4.1.2.13). Catalysed by fructose-bisphosphate aldolase, class I: MANAM107_12540; fructose-bisphosphate aldolase, class II: fbaA (MANAM107_04290), fba (MANAM107_14560).
- D-Glyceraldehyde 3-phosphate <=> Glycerone phosphate (R01015, EC 5.3.1.1). Catalysed by triosephosphate isomerase (TIM): tpiA (MANAM107_24800).
- D-Glyceraldehyde 3-phosphate <=> 3-Phospho-D-glyceroyl phosphate. D-Glyceraldehyde 3-phosphate + Orthophosphate + NAD+ <=> 3-Phospho-D-glyceroyl phosphate + NADH + H+ (R01061, EC 1.2.1.12). Catalysed by glyceraldehyde 3-phosphate dehydrogenase (phosphorylating): gapA (MANAM107_17370), MANAM107_24780.
- D-Glyceraldehyde 3-phosphate + D-Fructose 6-phosphate <=> D-Erythrose 4-phosphate + D-Xylulose 5-phosphate. D-Fructose 6-phosphate + D-Glyceraldehyde 3-phosphate <=> D-Erythrose 4-phosphate + D-Xylulose 5-phosphate (R01067, EC 2.2.1.1). Catalysed by transketolase: MANAM107_11640, tklB (MANAM107_11650), MANAM107_16110.
- D-Glyceraldehyde 3-phosphate + Sedoheptulose 7-phosphate <=> D-Xylulose 5-phosphate + D-Ribose 5-phosphate. Sedoheptulose 7-phosphate + D-Glyceraldehyde 3-phosphate <=> D-Ribose 5-phosphate + D-Xylulose 5-phosphate (R01641, EC 2.2.1.1). Catalysed by transketolase: MANAM107_11640, tklB, MANAM107_16110.
- D-Ribose 5-phosphate <=> 5-Phospho-alpha-D-ribose 1-diphosphate. ATP + D-Ribose 5-phosphate <=> AMP + 5-Phospho-alpha-D-ribose 1-diphosphate (R01049, EC 2.7.6.1). Catalysed by ribose-phosphate pyrophosphokinase: prs (MANAM107_07650).
- D-Ribose 5-phosphate <=> D-Ribulose 5-phosphate (R01056, EC 5.3.1.6). Catalysed by ribose 5-phosphate isomerase B: MANAM107_02690, derI1 (MANAM107_15870).
- D-Glyceraldehyde 3-phosphate + Sedoheptulose 7-phosphate <=> D-Erythrose 4-phosphate + D-Fructose 6-phosphate. Sedoheptulose 7-phosphate + D-Glyceraldehyde 3-phosphate <=> D-Erythrose 4-phosphate + D-Fructose 6-phosphate (R08575, EC 2.2.1.2). Catalysed by transaldolase: MANAM107_17460.
- D-Fructose 6-phosphate <=> D-Fructose 1,6-bisphosphate. Diphosphate + D-Fructose 6-phosphate <=> Orthophosphate + D-Fructose 1,6-bisphosphate (R00764, EC 2.7.1.90). Catalysed by diphosphate-dependent phosphofructokinase: pfp (MANAM107_22170); ATP-dependent phosphofructokinase / diphosphate-dependent phosphofructokinase: pfkA.
- L-2-Aminoadipate <=> 2-Oxoadipate. L-2-Aminoadipate + 2-Oxoglutarate <=> 2-Oxoadipate + L-Glutamate (R01939, EC 2.6.1.39). Catalysed by 2-aminoadipate transaminase: avtA_1, avtA_2.
- 2-Oxoadipate <=> Glutaryl-CoA. 2-Oxoadipate + CoA + NAD+ <=> Glutaryl-CoA + CO2 + NADH + H+ (R01933, EC 1.2.1.-). Catalysed by dihydrolipoyl dehydrogenase: pdhD.
- Indole <=> L-Tryptophan. L-Serine + Indole <=> L-Tryptophan + H2O (R00674, EC 4.2.1.20). Catalysed by tryptophan synthase alpha chain: trpA; tryptophan synthase beta chain: MANAM107_21410.
- meso-2,6-Diaminoheptanedioate <=> L-2-Amino-6-oxoheptanedioate. meso-2,6-Diaminoheptanedioate + NADP+ + H2O <=> L-2-Amino-6-oxoheptanedioate + Ammonia + NADPH + H+ (R02755, EC 1.4.1.16). Catalysed by diaminopimelate dehydrogenase: MANAM107_06850.
- L-Arginine <=> L-Citrulline. L-Arginine + H2O <=> L-Citrulline + Ammonia (R00552, EC 3.5.3.6). Catalysed by arginine deiminase: arcA_1 (MANAM107_23020), arcA_2 (MANAM107_24120).
- Propanoyl-CoA <=> (S)-Methylmalonyl-CoA. ATP + Propanoyl-CoA + HCO3- <=> ADP + Orthophosphate + (S)-Methylmalonyl-CoA (R01859, EC 6.4.1.3). Catalysed by propionyl-CoA carboxylase beta subunit: pccB (MANAM107_24170); acetyl-CoA/propionyl-CoA/long-chain acyl-CoA carboxylase, biotin carboxylase, biotin carboxyl carrier protein: jadJ.
- Prephenate <=> 3-(4-Hydroxyphenyl)pyruvate. Prephenate + NAD+ <=> 3-(4-Hydroxyphenyl)pyruvate + CO2 + NADH + H+ (R01728, EC 1.3.1.12). Catalysed by prephenate dehydrogenase: MANAM107_24870.
- Isocitrate <=> Oxalosuccinate. Isocitrate + NADP+ <=> Oxalosuccinate + NADPH + H+ (R01899, EC 1.1.1.42). Catalysed by isocitrate dehydrogenase: MANAM107_04270.
- Oxalosuccinate <=> 2-Oxoglutarate. Oxalosuccinate <=> 2-Oxoglutarate + CO2 (R00268, EC 1.1.1.42). Catalysed by isocitrate dehydrogenase: MANAM107_04270.
- (S)-Malate <=> Fumarate. (S)-Malate <=> Fumarate + H2O (R01082, EC 4.2.1.2). Catalysed by fumarate hydratase, class II: fumC (MANAM107_18790).
- D-Glucose 1-phosphate <=> alpha-D-Glucose 6-phosphate (R00959, EC 5.4.2.2). Catalysed by phosphoglucomutase: MANAM107_10070.
- alpha-D-Glucose 6-phosphate <=> beta-D-Glucose 6-phosphate (R02739, EC 5.1.3.15, 5.3.1.9). Catalysed by glucose-6-phosphate 1-epimerase: MANAM107_22610; glucose-6-phosphate isomerase: gpi (MANAM107_24940).
- beta-D-Glucose 6-phosphate <=> D-Glucono-1,5-lactone 6-phosphate. beta-D-Glucose 6-phosphate + NADP+ <=> D-Glucono-1,5-lactone 6-phosphate + NADPH + H+ (R02736, EC 1.1.1.363, 1.1.1.49). Catalysed by glucose-6-phosphate 1-dehydrogenase: zwf (MANAM107_25160).
- D-Glucono-1,5-lactone 6-phosphate <=> 6-Phospho-D-gluconate. D-Glucono-1,5-lactone 6-phosphate + H2O <=> 6-Phospho-D-gluconate (R02035, EC 3.1.1.31). Catalysed by 6-phosphogluconolactonase: MANAM107_25140.
- 6-Phospho-D-gluconate <=> D-Ribulose 5-phosphate. 6-Phospho-D-gluconate + NADP+ <=> D-Ribulose 5-phosphate + CO2 + NADPH + H+ (R01528, EC 1.1.1.44). Catalysed by 6-phosphogluconate dehydrogenase: MANAM107_25170.
- 6-Phospho-D-gluconate <=> D-Ribulose 5-phosphate. 6-Phospho-D-gluconate + NAD+ <=> D-Ribulose 5-phosphate + CO2 + NADH + H+ (R10221, EC 1.1.1.343). Catalysed by 6-phosphogluconate dehydrogenase: MANAM107_25170.
- beta-D-Glucose 6-phosphate <=> D-Glucono-1,5-lactone 6-phosphate. beta-D-Glucose 6-phosphate + NAD+ <=> D-Glucono-1,5-lactone 6-phosphate + NADH + H+ (R10907, EC 1.1.1.363). Catalysed by glucose-6-phosphate 1-dehydrogenase: zwf.
- alpha-D-Glucose 6-phosphate <=> beta-D-Fructose 6-phosphate (R02740, EC 5.3.1.9). Catalysed by glucose-6-phosphate isomerase: gpi.
- alpha-D-Glucose 6-phosphate <=> D-Fructose 6-phosphate (R13199, EC 5.3.1.9). Catalysed by glucose-6-phosphate isomerase: gpi.
- D-Glucose 1-phosphate <=> D-Glucose 6-phosphate (R08639, EC 5.4.2.2). Catalysed by phosphoglucomutase: MANAM107_10070.
- D-Glucose 6-phosphate <=> D-Glucose. ATP + D-Glucose <=> ADP + D-Glucose 6-phosphate (R00299, EC 2.7.1.2). Catalysed by glucokinase: MANAM107_19660, MANAM107_20930.
- D-Gluconic acid <=> 6-Phospho-D-gluconate. ATP + D-Gluconic acid <=> ADP + 6-Phospho-D-gluconate (R01737, EC 2.7.1.12). Catalysed by gluconokinase: aroK (MANAM107_12050).
- D-Glucose 6-phosphate <=> D-Fructose 6-phosphate (R00771, EC 5.3.1.9). Catalysed by glucose-6-phosphate isomerase: gpi.
- 1D-myo-Inositol 3-phosphate <=> myo-Inositol. 1D-myo-Inositol 3-phosphate + H2O <=> myo-Inositol + Orthophosphate (R01187, EC 3.1.3.25). Catalysed by myo-inositol-1(or 4)-monophosphatase: MANAM107_16290.
- myo-Inositol <=> 2,4,6/3,5-Pentahydroxycyclohexanone. myo-Inositol + NAD+ <=> 2,4,6/3,5-Pentahydroxycyclohexanone + NADH + H+ (R01183, EC 1.1.1.18). Catalysed by myo-inositol 2-dehydrogenase / D-chiro-inositol 1-dehydrogenase: MANAM107_17450.
- Starch <=> D-Glucose 1-phosphate. Starch + Orthophosphate <=> Amylose + D-Glucose 1-phosphate (R02111, EC 2.4.1.1). Catalysed by glycogen phosphorylase: MANAM107_03340; 4-alpha-glucanotransferase: malQ (MANAM107_02750).
- Starch <=> Maltose + Dextrin. Starch <=> Dextrin + Maltose (R02112, EC 3.2.1.1, 3.2.1.133). Catalysed by cyclomaltodextrinase / maltogenic alpha-amylase / neopullulanase: MANAM107_09300; maltose alpha-D-glucosyltransferase / alpha-amylase: MANAM107_03310.
- Maltodextrin <=> Maltose. Maltodextrin + H2O <=> Maltose (R11262, EC 3.2.1.1, 3.2.1.133). Catalysed by cyclomaltodextrinase / maltogenic alpha-amylase / neopullulanase: MANAM107_09300; maltose alpha-D-glucosyltransferase / alpha-amylase: MANAM107_03310.
- L-Homoserine <=> O-Succinyl-L-homoserine. Succinyl-CoA + L-Homoserine <=> CoA + O-Succinyl-L-homoserine (R01777, EC 2.3.1.46). Catalysed by homoserine O-acetyltransferase/O-succinyltransferase: metX (MANAM107_15520).
- O-Succinyl-L-homoserine <=> Succinate + L-Cystathionine. O-Succinyl-L-homoserine + L-Cysteine <=> L-Cystathionine + Succinate (R03260, EC 2.5.1.48). Catalysed by cystathionine gamma-synthase: metB (MANAM107_09510).
- Succinate <=> Succinyl-CoA. ATP + Succinate + CoA <=> ADP + Orthophosphate + Succinyl-CoA (R00405, EC 6.2.1.5). Catalysed by succinyl-CoA synthetase alpha subunit: MANAM107_03540; succinyl-CoA synthetase beta subunit: sucC (MANAM107_03550).
- Succinate <=> Fumarate. Quinone + Succinate <=> Hydroquinone + Fumarate (R02164, EC 1.3.5.1). Catalysed by succinate dehydrogenase flavoprotein subunit: sdhA_1 (MANAM107_06270), sdhA_2 (MANAM107_17140); succinate dehydrogenase iron-sulfur subunit: MANAM107_06280, MANAM107_17150; succinate dehydrogenase cytochrome b subunit: MANAM107_06260, MANAM107_17130.
- L-Threonine <=> 2-Oxobutanoate. L-Threonine <=> 2-Oxobutanoate + Ammonia (R00996, EC 4.3.1.19). Catalysed by threonine dehydratase: ilvA, MANAM107_15350.
- Penicillin <=> 6-Aminopenicillanate. Penicillin + H2O <=> Carboxylate + 6-Aminopenicillanate (R02170, EC 3.5.1.11). Catalysed by penicillin G amidase: MANAM107_01630.
- Fe-coproporphyrin III <=> Coproporphyrin III. Fe-coproporphyrin III + 2 H+ <=> Coproporphyrin III + Fe2+ (R11329, EC 4.99.1.9). Catalysed by protoporphyrin/coproporphyrin ferrochelatase: hemH.
- Aminofructose 6-phosphate <=> Iminoerythrose 4-phosphate. Aminofructose 6-phosphate + D-Ribose 5-phosphate <=> Iminoerythrose 4-phosphate + Sedoheptulose 7-phosphate (R06590, EC 2.2.1.1). Catalysed by transketolase: MANAM107_11640, tklB, MANAM107_16110.
- AMP <=> ADP. ATP + AMP <=> 2 ADP (R00127, EC 2.7.4.3). Catalysed by adenylate kinase: adk (MANAM107_16860).
- IMP <=> 1-(5'-Phosphoribosyl)-5-formamido-4-imidazolecarboxamide. IMP + H2O <=> 1-(5'-Phosphoribosyl)-5-formamido-4-imidazolecarboxamide (R01127, EC 3.5.4.10). Catalysed by phosphoribosylaminoimidazolecarboxamide formyltransferase / IMP cyclohydrolase: purH (MANAM107_03490).
- IMP <=> Xanthosine 5'-phosphate. IMP + NAD+ + H2O <=> Xanthosine 5'-phosphate + NADH + H+ (R01130, EC 1.1.1.205). Catalysed by IMP dehydrogenase: guaB (MANAM107_17240), MANAM107_17260.
- Xanthosine 5'-phosphate <=> Xanthine. Xanthosine 5'-phosphate + Diphosphate <=> Xanthine + 5-Phospho-alpha-D-ribose 1-diphosphate (R02142, EC 2.4.2.8). Catalysed by hypoxanthine phosphoribosyltransferase: MANAM107_15580.
- Xanthosine 5'-phosphate <=> Xanthosine. Xanthosine 5'-phosphate + H2O <=> Xanthosine + Orthophosphate (R02719, EC 3.1.3.5). Catalysed by 5'-nucleotidase: MANAM107_14780; 5'-nucleotidase: MANAM107_02280.
- Xanthosine <=> Xanthine. Xanthosine + Orthophosphate <=> Xanthine + alpha-D-Ribose 1-phosphate (R02297, EC 2.4.2.1). Catalysed by purine-nucleoside phosphorylase: MANAM107_12440, punA (MANAM107_18770); purine-nucleoside phosphorylase: deoD (MANAM107_21040).
- L-Asparagine <=> L-Aspartate. L-Asparagine + H2O <=> L-Aspartate + Ammonia (R00485, EC 3.5.1.1). Catalysed by L-asparaginase: ansA (MANAM107_13690).
- L-Asparagine <=> L-Aspartate. ATP + L-Aspartate + L-Glutamine + H2O <=> AMP + Diphosphate + L-Asparagine + L-Glutamate (R00578, EC 6.3.5.4). Catalysed by asparagine synthase (glutamine-hydrolysing): MANAM107_05360.
- (S)-Lactate <=> Pyruvate. (S)-Lactate + NAD+ <=> Pyruvate + NADH + H+ (R00703, EC 1.1.1.27). Catalysed by L-lactate dehydrogenase: ldh (MANAM107_20410).
- 5-Phosphoribosylamine <=> 5-Phospho-alpha-D-ribose 1-diphosphate. 5-Phosphoribosylamine + Diphosphate + L-Glutamate <=> L-Glutamine + 5-Phospho-alpha-D-ribose 1-diphosphate + H2O (R01072, EC 2.4.2.14). Catalysed by amidophosphoribosyltransferase: purF (MANAM107_14840).
- L-Leucine <=> 4-Methyl-2-oxopentanoate. L-Leucine + 2-Oxoglutarate <=> 4-Methyl-2-oxopentanoate + L-Glutamate (R01090, EC 2.6.1.42). Catalysed by branched-chain amino acid aminotransferase: MANAM107_19120.
- alpha-D-Glucose <=> beta-D-Glucose (R01602, EC 5.1.3.3). Catalysed by aldose 1-epimerase: yihR (MANAM107_16180).
- beta-D-Glucose <=> beta-D-Glucose 6-phosphate. ATP + beta-D-Glucose <=> ADP + beta-D-Glucose 6-phosphate (R01600, EC 2.7.1.2). Catalysed by glucokinase: MANAM107_19660, MANAM107_20930.
- beta-D-Glucose <=> beta-D-Glucose 6-phosphate. Polyphosphate + beta-D-Glucose <=> Polyphosphate + beta-D-Glucose 6-phosphate (R02187, EC 2.7.1.63). Catalysed by polyphosphate glucokinase: MANAM107_16970, ppgK (MANAM107_25780).
- Apo-[acyl-carrier protein] <=> Acyl-carrier protein. CoA + Apo-[acyl-carrier protein] <=> Adenosine 3',5'-bisphosphate + Acyl-carrier protein (R01625, EC 2.7.8.7). Catalysed by holo-[acyl-carrier protein] synthase: acpS_1 (MANAM107_17060), acpS_2 (MANAM107_24200).
- alpha-D-Glucose <=> alpha-D-Glucose 6-phosphate. ATP + alpha-D-Glucose <=> ADP + alpha-D-Glucose 6-phosphate (R01786, EC 2.7.1.2). Catalysed by glucokinase: MANAM107_19660, MANAM107_20930.
- alpha-D-Glucose <=> alpha-D-Glucose 6-phosphate. Polyphosphate + alpha-D-Glucose <=> Polyphosphate + alpha-D-Glucose 6-phosphate (R02189, EC 2.7.1.63). Catalysed by polyphosphate glucokinase: MANAM107_16970, ppgK.
- N-Acetylornithine <=> N-Acetyl-L-glutamate 5-semialdehyde. N-Acetylornithine + 2-Oxoglutarate <=> N-Acetyl-L-glutamate 5-semialdehyde + L-Glutamate (R02283, EC 2.6.1.11). Catalysed by acetylornithine/N-succinyldiaminopimelate aminotransferase: argD (MANAM107_00450).
- Prunasin <=> Mandelonitrile. Prunasin + H2O <=> Mandelonitrile + D-Glucose (R02558, EC 3.2.1.21). Catalysed by beta-glucosidase: MANAM107_13870.
- Prunasin <=> Amygdalin. Prunasin + D-Glucose <=> Amygdalin + H2O (R02985, EC 3.2.1.21). Catalysed by beta-glucosidase: MANAM107_13870.
- 5-Phosphoribosylamine <=> 5'-Phosphoribosylglycinamide. ATP + 5-Phosphoribosylamine + Glycine <=> ADP + Orthophosphate + 5'-Phosphoribosylglycinamide (R04144, EC 6.3.4.13). Catalysed by phosphoribosylamine---glycine ligase: purD (MANAM107_14640).
- 5'-Phosphoribosylglycinamide <=> 5'-Phosphoribosyl-N-formylglycinamide. 10-Formyltetrahydrofolate + 5'-Phosphoribosylglycinamide <=> Tetrahydrofolate + 5'-Phosphoribosyl-N-formylglycinamide (R04325, EC 2.1.2.2). Catalysed by phosphoribosylglycinamide formyltransferase 1: purN (MANAM107_03520).
- 5'-Phosphoribosyl-N-formylglycinamide <=> 2-(Formamido)-N1-(5'-phosphoribosyl)acetamidine. ATP + 5'-Phosphoribosyl-N-formylglycinamide + L-Glutamine + H2O <=> ADP + Orthophosphate + 2-(Formamido)-N1-(5'-phosphoribosyl)acetamidine + L-Glutamate (R04463, EC 6.3.5.3). Catalysed by phosphoribosylformylglycinamidine synthase subunit PurS: purS (MANAM107_14700); phosphoribosylformylglycinamidine synthase subunit PurQ / glutaminase: purQ; phosphoribosylformylglycinamidine synthase subunit PurL: purL (MANAM107_14730).
- 2-(Formamido)-N1-(5'-phosphoribosyl)acetamidine <=> Aminoimidazole ribotide. ATP + 2-(Formamido)-N1-(5'-phosphoribosyl)acetamidine <=> ADP + Orthophosphate + Aminoimidazole ribotide (R04208, EC 6.3.3.1). Catalysed by phosphoribosylformylglycinamidine cyclo-ligase: purM (MANAM107_14850).
- Aminoimidazole ribotide <=> 5-Carboxyamino-1-(5-phospho-D-ribosyl)imidazole. ATP + Aminoimidazole ribotide + HCO3- <=> ADP + Orthophosphate + 5-Carboxyamino-1-(5-phospho-D-ribosyl)imidazole (R07404, EC 6.3.4.18). Catalysed by 5-(carboxyamino)imidazole ribonucleotide synthase: purK (MANAM107_05530).
- 5-Carboxyamino-1-(5-phospho-D-ribosyl)imidazole <=> 1-(5-Phospho-D-ribosyl)-5-amino-4-imidazolecarboxylate (R07405, EC 5.4.99.18). Catalysed by 5-(carboxyamino)imidazole ribonucleotide mutase: purE (MANAM107_05520).
- 1-(5-Phospho-D-ribosyl)-5-amino-4-imidazolecarboxylate <=> 1-(5'-Phosphoribosyl)-5-amino-4-(N-succinocarboxamide)-imidazole. ATP + 1-(5-Phospho-D-ribosyl)-5-amino-4-imidazolecarboxylate + L-Aspartate <=> ADP + Orthophosphate + 1-(5'-Phosphoribosyl)-5-amino-4-(N-succinocarboxamide)-imidazole (R04591, EC 6.3.2.6). Catalysed by phosphoribosylaminoimidazole-succinocarboxamide synthase: purC (MANAM107_14670).
- 1-(5'-Phosphoribosyl)-5-amino-4-(N-succinocarboxamide)-imidazole <=> 1-(5'-Phosphoribosyl)-5-amino-4-imidazolecarboxamide. 1-(5'-Phosphoribosyl)-5-amino-4-(N-succinocarboxamide)-imidazole <=> Fumarate + 1-(5'-Phosphoribosyl)-5-amino-4-imidazolecarboxamide (R04559, EC 4.3.2.2). Catalysed by adenylosuccinate lyase: MANAM107_10420.
- 1-(5'-Phosphoribosyl)-5-amino-4-imidazolecarboxamide <=> 1-(5'-Phosphoribosyl)-5-formamido-4-imidazolecarboxamide. 10-Formyltetrahydrofolate + 1-(5'-Phosphoribosyl)-5-amino-4-imidazolecarboxamide <=> Tetrahydrofolate + 1-(5'-Phosphoribosyl)-5-formamido-4-imidazolecarboxamide (R04560, EC 2.1.2.3). Catalysed by phosphoribosylaminoimidazolecarboxamide formyltransferase / IMP cyclohydrolase: purH.
- 2-Octaprenyl-6-methoxy-1,4-benzoquinone <=> 2-Octaprenyl-3-methyl-6-methoxy-1,4-benzoquinone. 2-Octaprenyl-6-methoxy-1,4-benzoquinone + S-Adenosyl-L-methionine <=> 2-Octaprenyl-3-methyl-6-methoxy-1,4-benzoquinone + S-Adenosyl-L-homocysteine (R04990). Catalysed by demethylmenaquinone methyltransferase / 2-methoxy-6-polyprenyl-1,4-benzoquinol methylase: menG.
- Very-long-chain acyl-CoA <=> Very-long-chain alpha-carboxyacyl-CoA. ATP + Very-long-chain acyl-CoA + HCO3- <=> ADP + Orthophosphate + Very-long-chain alpha-carboxyacyl-CoA (R13256, EC 6.4.1.-). Catalysed by acetyl-CoA/propionyl-CoA/long-chain acyl-CoA carboxylase, biotin carboxylase, biotin carboxyl carrier protein: jadJ.
- Links Very-long-chain acyl-[acyl-carrier protein] and Very-long-chain trans-2-enoyl-[acyl-carrier protein]. Very-long-chain acyl-[acyl-carrier protein] + NAD+ <=> Very-long-chain trans-2-enoyl-[acyl-carrier protein] + NADH + H+ (R13265, EC 1.3.1.118). Catalysed by meromycolic acid enoyl-[acyl-carrier protein] reductase: MANAM107_21860.
- Links Sinigrin and Sinigrin-6-phosphate. Sinigrin + Protein N(pi)-phospho-L-histidine <=> Sinigrin-6-phosphate + Protein histidine (R13791, EC 2.7.1.-). Catalysed by beta-glucoside PTS system EIICBA component: pts4ABC (MANAM107_02240), ptsG (MANAM107_22000), MANAM107_24730.
- UDP-glucose <=> D-Glucose 1-phosphate. UTP + D-Glucose 1-phosphate <=> Diphosphate + UDP-glucose (R00289, EC 2.7.7.9). Catalysed by UTP--glucose-1-phosphate uridylyltransferase: MANAM107_23110.
- D-Fructose <=> D-Fructose 6-phosphate. ATP + D-Fructose <=> ADP + D-Fructose 6-phosphate (R00760, EC 2.7.1.4). Catalysed by fructokinase: MANAM107_07100.
- Sucrose <=> D-Fructose. Sucrose + H2O <=> D-Fructose + D-Glucose (R00801, EC 3.2.1.20, 3.2.1.26). Catalysed by alpha-glucosidase: MANAM107_02460, MANAM107_11750, MANAM107_26050; beta-fructofuranosidase: scrB (MANAM107_25250).
- Enzyme N6-(dihydrolipoyl)lysine + NAD+ <=> Enzyme N6-(lipoyl)lysine + NADH + H+ (R07618, EC 1.8.1.4). Catalysed by dihydrolipoyl dehydrogenase: pdhD.
- Long-chain acyl-[acyl-carrier protein] + NAD+ <=> Long-chain trans-2-enoyl-[acyl-carrier protein] + NADH + H+ (R13261, EC 1.3.1.118). Catalysed by meromycolic acid enoyl-[acyl-carrier protein] reductase: MANAM107_21860.
- Sinigrin-6-phosphate + H2O <=> Allyl isothiocyanate + Sulfate + D-Glucose 6-phosphate (R13792, EC 3.2.1.86). Catalysed by 6-phospho-beta-glucosidase: bglA (MANAM107_24740).

Other genes on the map:
- MANAM107_15410: pyruvate, phosphate dikinase [K01006; EC 2.7.9.1]

Name of this pathway: Biosynthesis of secondary metabolites - Actinomyces capricornis
KEGG pathway acap01110

Modules complete in this genome:
- Valine/isoleucine biosynthesis, pyruvate => valine / 2-oxobutanoate => isoleucine (M00019)
- Cysteine biosynthesis, serine => cysteine (M00021)
- Shikimate pathway, phosphoenolpyruvate + erythrose-4P => chorismate (M00022)
- Tryptophan biosynthesis, chorismate => tryptophan (M00023)
- C10-C20 isoprenoid biosynthesis, bacteria (M00364)
- C10-C20 isoprenoid biosynthesis, archaea (M00365)
- Histidine biosynthesis, PRPP => histidine (M00026)
- Threonine biosynthesis, aspartate => homoserine => threonine (M00018)
- C5 isoprenoid biosynthesis, non-mevalonate pathway (M00096)
- Leucine biosynthesis, 2-oxoisovalerate => 2-oxoisocaproate (M00432)
- dTDP-L-Rha biosynthesis, Glc-1P => dTDP-L-Rha (M00793)

Related pathways:
- Glycolysis / Gluconeogenesis; Citrate cycle (TCA cycle); Pentose phosphate pathway; Ascorbate and aldarate metabolism; Ubiquinone and other terpenoid-quinone biosynthesis; Arginine biosynthesis; Purine metabolism; Alanine, aspartate and glutamate metabolism; Glycine, serine and threonine metabolism; Monobactam biosynthesis; Cysteine and methionine metabolism; Valine, leucine and isoleucine degradation; Valine, leucine and isoleucine biosynthesis; Lysine biosynthesis; Carbapenem biosynthesis; Histidine metabolism; Tryptophan metabolism; Phenylalanine, tyrosine and tryptophan biosynthesis; Novobiocin biosynthesis; Cyanoamino acid metabolism; Starch and sucrose metabolism; Streptomycin biosynthesis; Polyketide sugar unit biosynthesis; Acarbose and validamycin biosynthesis; Glycerophospholipid metabolism; Glyoxylate and dicarboxylate metabolism; Butanoate metabolism; Riboflavin metabolism; Pantothenate and CoA biosynthesis; Porphyrin metabolism; Terpenoid backbone biosynthesis; Biosynthesis of various plant secondary metabolites
